Fatty acid metabolism - Polyergus mexicanus
KEGG pathway pmec01212
Organism: Polyergus mexicanus (Eukaryotes > Animals > Insects > Hymenoptera)
Genes are placed on KEGG's reference pathway by orthology. The organism may not use every step.
Class: Pathway map

Fatty acid biosynthesis, elongation (module M00083, complete in this genome)
1) Acetyl-[acyl-carrier protein] + Malonyl-[acyl-carrier protein] => Acetoacetyl-[acp]. Acetyl-[acyl-carrier protein] + Malonyl-[acyl-carrier protein] <=> Acetoacetyl-[acp] + CO2 + Acyl-carrier protein (R04355, EC 2.3.1.179, 2.3.1.85). Catalysed by fatty acid synthase, animal type: 138931657, 138932177, 138933990, 138934866, 138934871, 138934910, Fasn1 (138936280), 138938216, 138938400, 138938441, 138941678, 138941733, 138941855, 138943031, 138943032, 138943129, 138943203, 138943232, 138943233, 138943234, 138943793, 138943809, 138943871, 138943911, 138944956; 3-oxoacyl-[acyl-carrier-protein] synthase II: 138937581.
2) Acetoacetyl-[acp] => (3R)-3-Hydroxybutanoyl-[acyl-carrier protein]. (3R)-3-Hydroxybutanoyl-[acyl-carrier protein] + NADP+ <=> Acetoacetyl-[acp] + NADPH + H+ (R04533, EC 2.3.1.85). Catalysed by fatty acid synthase, animal type: 138931657, 138932177, 138933990, 138934866, 138934871, 138934910, Fasn1, 138938216, 138938400, 138938441, 138941678, 138941733, 138941855, 138943031, 138943032, 138943129, 138943203, 138943232, 138943233, 138943234, 138943793, 138943809, 138943871, 138943911, 138944956.
3) (3R)-3-Hydroxybutanoyl-[acyl-carrier protein] => But-2-enoyl-[acyl-carrier protein]. (3R)-3-Hydroxybutanoyl-[acyl-carrier protein] <=> But-2-enoyl-[acyl-carrier protein] + H2O (R04428, EC 2.3.1.85, 4.2.1.-). Catalysed by fatty acid synthase, animal type: 138931657, 138932177, 138933990, 138934866, 138934871, 138934910, Fasn1, 138938216, 138938400, 138938441, 138941678, 138941733, 138941855, 138943031, 138943032, 138943129, 138943203, 138943232, 138943233, 138943234, 138943793, 138943809, 138943871, 138943911, 138944956; 3-hydroxyacyl-thioester dehydratase, animal type: 138935361.
4) But-2-enoyl-[acyl-carrier protein] => Butyryl-[acp]. Butyryl-[acp] + NADP+ <=> But-2-enoyl-[acyl-carrier protein] + NADPH + H+ (R04430, EC 2.3.1.85, 1.3.1.-). Catalysed by fatty acid synthase, animal type: 138931657, 138932177, 138933990, 138934866, 138934871, 138934910, Fasn1, 138938216, 138938400, 138938441, 138941678, 138941733, 138941855, 138943031, 138943032, 138943129, 138943203, 138943232, 138943233, 138943234, 138943793, 138943809, 138943871, 138943911, 138944956; mitochondrial enoyl-[acyl-carrier protein] reductase / trans-2-enoyl-CoA reductase: 138938707.
5) Butyryl-[acp] + Malonyl-[acyl-carrier protein] => 3-Oxohexanoyl-[acp]. Butyryl-[acp] + Malonyl-[acyl-carrier protein] <=> 3-Oxohexanoyl-[acp] + CO2 + Acyl-carrier protein (R04952, EC 2.3.1.179, 2.3.1.85). Catalysed by fatty acid synthase, animal type: 138931657, 138932177, 138933990, 138934866, 138934871, 138934910, Fasn1, 138938216, 138938400, 138938441, 138941678, 138941733, 138941855, 138943031, 138943032, 138943129, 138943203, 138943232, 138943233, 138943234, 138943793, 138943809, 138943871, 138943911, 138944956; 3-oxoacyl-[acyl-carrier-protein] synthase II: 138937581.
6) 3-Oxohexanoyl-[acp] => (3R)-3-Hydroxyhexanoyl-[acyl-carrier protein]. (3R)-3-Hydroxyhexanoyl-[acyl-carrier protein] + NADP+ <=> 3-Oxohexanoyl-[acp] + NADPH + H+ (R04953, EC 2.3.1.85). Catalysed by fatty acid synthase, animal type: 138931657, 138932177, 138933990, 138934866, 138934871, 138934910, Fasn1, 138938216, 138938400, 138938441, 138941678, 138941733, 138941855, 138943031, 138943032, 138943129, 138943203, 138943232, 138943233, 138943234, 138943793, 138943809, 138943871, 138943911, 138944956.
7) (3R)-3-Hydroxyhexanoyl-[acyl-carrier protein] => trans-Hex-2-enoyl-[acp]. (3R)-3-Hydroxyhexanoyl-[acyl-carrier protein] <=> trans-Hex-2-enoyl-[acp] + H2O (R04954, EC 2.3.1.85, 4.2.1.-). Catalysed by fatty acid synthase, animal type: 138931657, 138932177, 138933990, 138934866, 138934871, 138934910, Fasn1, 138938216, 138938400, 138938441, 138941678, 138941733, 138941855, 138943031, 138943032, 138943129, 138943203, 138943232, 138943233, 138943234, 138943793, 138943809, 138943871, 138943911, 138944956; 3-hydroxyacyl-thioester dehydratase, animal type: 138935361.
8) trans-Hex-2-enoyl-[acp] => Hexanoyl-[acp]. Hexanoyl-[acp] + NADP+ <=> trans-Hex-2-enoyl-[acp] + NADPH + H+ (R04956, EC 2.3.1.85, 1.3.1.-). Catalysed by fatty acid synthase, animal type: 138931657, 138932177, 138933990, 138934866, 138934871, 138934910, Fasn1, 138938216, 138938400, 138938441, 138941678, 138941733, 138941855, 138943031, 138943032, 138943129, 138943203, 138943232, 138943233, 138943234, 138943793, 138943809, 138943871, 138943911, 138944956; mitochondrial enoyl-[acyl-carrier protein] reductase / trans-2-enoyl-CoA reductase: 138938707.
9) Hexanoyl-[acp] + Malonyl-[acyl-carrier protein] => 3-Oxooctanoyl-[acp]. Hexanoyl-[acp] + Malonyl-[acyl-carrier protein] <=> 3-Oxooctanoyl-[acp] + CO2 + Acyl-carrier protein (R04957, EC 2.3.1.179, 2.3.1.85). Catalysed by fatty acid synthase, animal type: 138931657, 138932177, 138933990, 138934866, 138934871, 138934910, Fasn1, 138938216, 138938400, 138938441, 138941678, 138941733, 138941855, 138943031, 138943032, 138943129, 138943203, 138943232, 138943233, 138943234, 138943793, 138943809, 138943871, 138943911, 138944956; 3-oxoacyl-[acyl-carrier-protein] synthase II: 138937581.
10) 3-Oxooctanoyl-[acp] => (3R)-3-Hydroxyoctanoyl-[acyl-carrier protein]. (3R)-3-Hydroxyoctanoyl-[acyl-carrier protein] + NADP+ <=> 3-Oxooctanoyl-[acp] + NADPH + H+ (R04536, EC 2.3.1.85). Catalysed by fatty acid synthase, animal type: 138931657, 138932177, 138933990, 138934866, 138934871, 138934910, Fasn1, 138938216, 138938400, 138938441, 138941678, 138941733, 138941855, 138943031, 138943032, 138943129, 138943203, 138943232, 138943233, 138943234, 138943793, 138943809, 138943871, 138943911, 138944956.
11) (3R)-3-Hydroxyoctanoyl-[acyl-carrier protein] => trans-Oct-2-enoyl-[acp]. (3R)-3-Hydroxyoctanoyl-[acyl-carrier protein] <=> trans-Oct-2-enoyl-[acp] + H2O (R04537, EC 2.3.1.85, 4.2.1.-). Catalysed by fatty acid synthase, animal type: 138931657, 138932177, 138933990, 138934866, 138934871, 138934910, Fasn1, 138938216, 138938400, 138938441, 138941678, 138941733, 138941855, 138943031, 138943032, 138943129, 138943203, 138943232, 138943233, 138943234, 138943793, 138943809, 138943871, 138943911, 138944956; 3-hydroxyacyl-thioester dehydratase, animal type: 138935361.
12) trans-Oct-2-enoyl-[acp] => Octanoyl-[acp]. Octanoyl-[acp] + NADP+ <=> trans-Oct-2-enoyl-[acp] + NADPH + H+ (R04959, EC 2.3.1.85, 1.3.1.-). Catalysed by fatty acid synthase, animal type: 138931657, 138932177, 138933990, 138934866, 138934871, 138934910, Fasn1, 138938216, 138938400, 138938441, 138941678, 138941733, 138941855, 138943031, 138943032, 138943129, 138943203, 138943232, 138943233, 138943234, 138943793, 138943809, 138943871, 138943911, 138944956; mitochondrial enoyl-[acyl-carrier protein] reductase / trans-2-enoyl-CoA reductase: 138938707.
13) Octanoyl-[acp] + Malonyl-[acyl-carrier protein] => 3-Oxodecanoyl-[acp]. Octanoyl-[acp] + Malonyl-[acyl-carrier protein] <=> 3-Oxodecanoyl-[acp] + CO2 + Acyl-carrier protein (R04960, EC 2.3.1.179, 2.3.1.85). Catalysed by fatty acid synthase, animal type: 138931657, 138932177, 138933990, 138934866, 138934871, 138934910, Fasn1, 138938216, 138938400, 138938441, 138941678, 138941733, 138941855, 138943031, 138943032, 138943129, 138943203, 138943232, 138943233, 138943234, 138943793, 138943809, 138943871, 138943911, 138944956; 3-oxoacyl-[acyl-carrier-protein] synthase II: 138937581.
14) 3-Oxodecanoyl-[acp] => (3R)-3-Hydroxydecanoyl-[acyl-carrier protein]. (3R)-3-Hydroxydecanoyl-[acyl-carrier protein] + NADP+ <=> 3-Oxodecanoyl-[acp] + NADPH (R04534, EC 2.3.1.85). Catalysed by fatty acid synthase, animal type: 138931657, 138932177, 138933990, 138934866, 138934871, 138934910, Fasn1, 138938216, 138938400, 138938441, 138941678, 138941733, 138941855, 138943031, 138943032, 138943129, 138943203, 138943232, 138943233, 138943234, 138943793, 138943809, 138943871, 138943911, 138944956.
15) (3R)-3-Hydroxydecanoyl-[acyl-carrier protein] => trans-Dec-2-enoyl-[acp]. (3R)-3-Hydroxydecanoyl-[acyl-carrier protein] <=> trans-Dec-2-enoyl-[acp] + H2O (R04535, EC 2.3.1.85, 4.2.1.-). Catalysed by fatty acid synthase, animal type: 138931657, 138932177, 138933990, 138934866, 138934871, 138934910, Fasn1, 138938216, 138938400, 138938441, 138941678, 138941733, 138941855, 138943031, 138943032, 138943129, 138943203, 138943232, 138943233, 138943234, 138943793, 138943809, 138943871, 138943911, 138944956; 3-hydroxyacyl-thioester dehydratase, animal type: 138935361.
16) trans-Dec-2-enoyl-[acp] => Decanoyl-[acp]. Decanoyl-[acp] + NADP+ <=> trans-Dec-2-enoyl-[acp] + NADPH + H+ (R04962, EC 2.3.1.85, 1.3.1.-). Catalysed by fatty acid synthase, animal type: 138931657, 138932177, 138933990, 138934866, 138934871, 138934910, Fasn1, 138938216, 138938400, 138938441, 138941678, 138941733, 138941855, 138943031, 138943032, 138943129, 138943203, 138943232, 138943233, 138943234, 138943793, 138943809, 138943871, 138943911, 138944956; mitochondrial enoyl-[acyl-carrier protein] reductase / trans-2-enoyl-CoA reductase: 138938707.
17) Decanoyl-[acp] + Malonyl-[acyl-carrier protein] => 3-Oxododecanoyl-[acp]. Decanoyl-[acp] + Malonyl-[acyl-carrier protein] <=> 3-Oxododecanoyl-[acp] + CO2 + Acyl-carrier protein (R04963, EC 2.3.1.179, 2.3.1.85). Catalysed by fatty acid synthase, animal type: 138931657, 138932177, 138933990, 138934866, 138934871, 138934910, Fasn1, 138938216, 138938400, 138938441, 138941678, 138941733, 138941855, 138943031, 138943032, 138943129, 138943203, 138943232, 138943233, 138943234, 138943793, 138943809, 138943871, 138943911, 138944956; 3-oxoacyl-[acyl-carrier-protein] synthase II: 138937581.
18) 3-Oxododecanoyl-[acp] => (3R)-3-Hydroxydodecanoyl-[acyl-carrier protein]. (3R)-3-Hydroxydodecanoyl-[acyl-carrier protein] + NADP+ <=> 3-Oxododecanoyl-[acp] + NADPH + H+ (R04964, EC 2.3.1.85). Catalysed by fatty acid synthase, animal type: 138931657, 138932177, 138933990, 138934866, 138934871, 138934910, Fasn1, 138938216, 138938400, 138938441, 138941678, 138941733, 138941855, 138943031, 138943032, 138943129, 138943203, 138943232, 138943233, 138943234, 138943793, 138943809, 138943871, 138943911, 138944956.
19) (3R)-3-Hydroxydodecanoyl-[acyl-carrier protein] => trans-Dodec-2-enoyl-[acp]. (3R)-3-Hydroxydodecanoyl-[acyl-carrier protein] <=> trans-Dodec-2-enoyl-[acp] + H2O (R04965, EC 2.3.1.85, 4.2.1.-). Catalysed by fatty acid synthase, animal type: 138931657, 138932177, 138933990, 138934866, 138934871, 138934910, Fasn1, 138938216, 138938400, 138938441, 138941678, 138941733, 138941855, 138943031, 138943032, 138943129, 138943203, 138943232, 138943233, 138943234, 138943793, 138943809, 138943871, 138943911, 138944956; 3-hydroxyacyl-thioester dehydratase, animal type: 138935361.
20) trans-Dodec-2-enoyl-[acp] => Dodecanoyl-[acyl-carrier protein]. Dodecanoyl-[acyl-carrier protein] + NADP+ <=> trans-Dodec-2-enoyl-[acp] + NADPH + H+ (R04725, EC 2.3.1.85, 1.3.1.-). Catalysed by fatty acid synthase, animal type: 138931657, 138932177, 138933990, 138934866, 138934871, 138934910, Fasn1, 138938216, 138938400, 138938441, 138941678, 138941733, 138941855, 138943031, 138943032, 138943129, 138943203, 138943232, 138943233, 138943234, 138943793, 138943809, 138943871, 138943911, 138944956; mitochondrial enoyl-[acyl-carrier protein] reductase / trans-2-enoyl-CoA reductase: 138938707.
21) Dodecanoyl-[acyl-carrier protein] + Malonyl-[acyl-carrier protein] => 3-Oxotetradecanoyl-[acp]. Dodecanoyl-[acyl-carrier protein] + Malonyl-[acyl-carrier protein] <=> 3-Oxotetradecanoyl-[acp] + CO2 + Acyl-carrier protein (R04726, EC 2.3.1.179, 2.3.1.85). Catalysed by fatty acid synthase, animal type: 138931657, 138932177, 138933990, 138934866, 138934871, 138934910, Fasn1, 138938216, 138938400, 138938441, 138941678, 138941733, 138941855, 138943031, 138943032, 138943129, 138943203, 138943232, 138943233, 138943234, 138943793, 138943809, 138943871, 138943911, 138944956; 3-oxoacyl-[acyl-carrier-protein] synthase II: 138937581.
22) 3-Oxotetradecanoyl-[acp] => (3R)-3-Hydroxytetradecanoyl-[acyl-carrier protein]. (3R)-3-Hydroxytetradecanoyl-[acyl-carrier protein] + NADP+ <=> 3-Oxotetradecanoyl-[acp] + NADPH + H+ (R04566, EC 2.3.1.85). Catalysed by fatty acid synthase, animal type: 138931657, 138932177, 138933990, 138934866, 138934871, 138934910, Fasn1, 138938216, 138938400, 138938441, 138941678, 138941733, 138941855, 138943031, 138943032, 138943129, 138943203, 138943232, 138943233, 138943234, 138943793, 138943809, 138943871, 138943911, 138944956.
23) (3R)-3-Hydroxytetradecanoyl-[acyl-carrier protein] => trans-Tetradec-2-enoyl-[acp]. (3R)-3-Hydroxytetradecanoyl-[acyl-carrier protein] <=> trans-Tetradec-2-enoyl-[acp] + H2O (R04568, EC 2.3.1.85, 4.2.1.-). Catalysed by fatty acid synthase, animal type: 138931657, 138932177, 138933990, 138934866, 138934871, 138934910, Fasn1, 138938216, 138938400, 138938441, 138941678, 138941733, 138941855, 138943031, 138943032, 138943129, 138943203, 138943232, 138943233, 138943234, 138943793, 138943809, 138943871, 138943911, 138944956; 3-hydroxyacyl-thioester dehydratase, animal type: 138935361.
24) trans-Tetradec-2-enoyl-[acp] => Tetradecanoyl-[acp]. Tetradecanoyl-[acp] + NADP+ <=> trans-Tetradec-2-enoyl-[acp] + NADPH + H+ (R04967, EC 2.3.1.85, 1.3.1.-). Catalysed by fatty acid synthase, animal type: 138931657, 138932177, 138933990, 138934866, 138934871, 138934910, Fasn1, 138938216, 138938400, 138938441, 138941678, 138941733, 138941855, 138943031, 138943032, 138943129, 138943203, 138943232, 138943233, 138943234, 138943793, 138943809, 138943871, 138943911, 138944956; mitochondrial enoyl-[acyl-carrier protein] reductase / trans-2-enoyl-CoA reductase: 138938707.
25) Tetradecanoyl-[acp] + Malonyl-[acyl-carrier protein] => 3-Oxohexadecanoyl-[acp]. Tetradecanoyl-[acp] + Malonyl-[acyl-carrier protein] <=> 3-Oxohexadecanoyl-[acp] + CO2 + Acyl-carrier protein (R04968, EC 2.3.1.179, 2.3.1.85). Catalysed by fatty acid synthase, animal type: 138931657, 138932177, 138933990, 138934866, 138934871, 138934910, Fasn1, 138938216, 138938400, 138938441, 138941678, 138941733, 138941855, 138943031, 138943032, 138943129, 138943203, 138943232, 138943233, 138943234, 138943793, 138943809, 138943871, 138943911, 138944956; 3-oxoacyl-[acyl-carrier-protein] synthase II: 138937581.
26) 3-Oxohexadecanoyl-[acp] => (3R)-3-Hydroxypalmitoyl-[acyl-carrier protein]. (3R)-3-Hydroxypalmitoyl-[acyl-carrier protein] + NADP+ <=> 3-Oxohexadecanoyl-[acp] + NADPH + H+ (R04543, EC 2.3.1.85). Catalysed by fatty acid synthase, animal type: 138931657, 138932177, 138933990, 138934866, 138934871, 138934910, Fasn1, 138938216, 138938400, 138938441, 138941678, 138941733, 138941855, 138943031, 138943032, 138943129, 138943203, 138943232, 138943233, 138943234, 138943793, 138943809, 138943871, 138943911, 138944956.
27) (3R)-3-Hydroxypalmitoyl-[acyl-carrier protein] => trans-Hexadec-2-enoyl-[acp]. (3R)-3-Hydroxypalmitoyl-[acyl-carrier protein] <=> trans-Hexadec-2-enoyl-[acp] + H2O (R04544, EC 2.3.1.85, 4.2.1.-). Catalysed by fatty acid synthase, animal type: 138931657, 138932177, 138933990, 138934866, 138934871, 138934910, Fasn1, 138938216, 138938400, 138938441, 138941678, 138941733, 138941855, 138943031, 138943032, 138943129, 138943203, 138943232, 138943233, 138943234, 138943793, 138943809, 138943871, 138943911, 138944956; 3-hydroxyacyl-thioester dehydratase, animal type: 138935361.
28) trans-Hexadec-2-enoyl-[acp] => Hexadecanoyl-[acp]. Hexadecanoyl-[acp] + NADP+ <=> trans-Hexadec-2-enoyl-[acp] + NADPH + H+ (R04970, EC 2.3.1.85, 1.3.1.-). Catalysed by fatty acid synthase, animal type: 138931657, 138932177, 138933990, 138934866, 138934871, 138934910, Fasn1, 138938216, 138938400, 138938441, 138941678, 138941733, 138941855, 138943031, 138943032, 138943129, 138943203, 138943232, 138943233, 138943234, 138943793, 138943809, 138943871, 138943911, 138944956; mitochondrial enoyl-[acyl-carrier protein] reductase / trans-2-enoyl-CoA reductase: 138938707.

beta-Oxidation (module M00087, complete in this genome)
1) Palmitoyl-CoA => trans-Hexadec-2-enoyl-CoA. Palmitoyl-CoA + FAD <=> trans-Hexadec-2-enoyl-CoA + FADH2 (R01279, EC 1.3.3.6, 1.3.8.7, 1.3.8.9). Catalysed by acyl-CoA oxidase: 138934365, 138938864; acyl-CoA dehydrogenase: Mcad (138939898); very long chain acyl-CoA dehydrogenase: Acadvl (138933580).
2) trans-Hexadec-2-enoyl-CoA <=> (S)-3-Hydroxyhexadecanoyl-CoA. (S)-3-Hydroxyhexadecanoyl-CoA <=> trans-Hexadec-2-enoyl-CoA + H2O (R04738, EC 4.2.1.17). Catalysed by enoyl-CoA hydratase: Echs1 (138936083); enoyl-CoA hydratase / long-chain 3-hydroxyacyl-CoA dehydrogenase: Mtpalpha (138931874).
3) (S)-3-Hydroxyhexadecanoyl-CoA <=> 3-Oxopalmitoyl-CoA. (S)-3-Hydroxyhexadecanoyl-CoA + NAD+ <=> 3-Oxopalmitoyl-CoA + NADH + H+ (R04737, EC 1.1.1.211). Catalysed by enoyl-CoA hydratase / long-chain 3-hydroxyacyl-CoA dehydrogenase: Mtpalpha.
4) 3-Oxopalmitoyl-CoA <=> Tetradecanoyl-CoA + Acetyl-CoA. Tetradecanoyl-CoA + Acetyl-CoA <=> CoA + 3-Oxopalmitoyl-CoA (R03991, EC 2.3.1.16). Catalysed by acetyl-CoA acyltransferase 2: Yip2 (138932450).
5) Tetradecanoyl-CoA => trans-Tetradec-2-enoyl-CoA. Tetradecanoyl-CoA + FAD <=> trans-Tetradec-2-enoyl-CoA + FADH2 (R03990, EC 1.3.3.6, 1.3.8.7, 1.3.8.9). Catalysed by acyl-CoA oxidase: 138934365, 138938864; acyl-CoA dehydrogenase: Mcad; very long chain acyl-CoA dehydrogenase: Acadvl.
6) trans-Tetradec-2-enoyl-CoA <=> (S)-3-Hydroxytetradecanoyl-CoA. (S)-3-Hydroxytetradecanoyl-CoA <=> trans-Tetradec-2-enoyl-CoA + H2O (R04740, EC 4.2.1.17). Catalysed by enoyl-CoA hydratase: Echs1; enoyl-CoA hydratase / long-chain 3-hydroxyacyl-CoA dehydrogenase: Mtpalpha.
7) (S)-3-Hydroxytetradecanoyl-CoA <=> 3-Oxotetradecanoyl-CoA. (S)-3-Hydroxytetradecanoyl-CoA + NAD+ <=> 3-Oxotetradecanoyl-CoA + NADH (R04739, EC 1.1.1.211). Catalysed by enoyl-CoA hydratase / long-chain 3-hydroxyacyl-CoA dehydrogenase: Mtpalpha.
8) 3-Oxotetradecanoyl-CoA <=> Lauroyl-CoA + Acetyl-CoA. Lauroyl-CoA + Acetyl-CoA <=> CoA + 3-Oxotetradecanoyl-CoA (R03858, EC 2.3.1.16). Catalysed by acetyl-CoA acyltransferase 2: Yip2.
9) Lauroyl-CoA => 2-trans-Dodecenoyl-CoA. Lauroyl-CoA + FAD <=> 2-trans-Dodecenoyl-CoA + FADH2 (R03857, EC 1.3.3.6, 1.3.8.7). Catalysed by acyl-CoA oxidase: 138934365, 138938864; acyl-CoA dehydrogenase: Mcad.
10) 2-trans-Dodecenoyl-CoA <=> (S)-3-Hydroxydodecanoyl-CoA. (S)-3-Hydroxydodecanoyl-CoA <=> 2-trans-Dodecenoyl-CoA + H2O (R04170, EC 4.2.1.17). Catalysed by enoyl-CoA hydratase: Echs1; enoyl-CoA hydratase / long-chain 3-hydroxyacyl-CoA dehydrogenase: Mtpalpha.
11) (S)-3-Hydroxydodecanoyl-CoA <=> 3-Oxododecanoyl-CoA. (S)-3-Hydroxydodecanoyl-CoA + NAD+ <=> 3-Oxododecanoyl-CoA + NADH + H+ (R04741, EC 1.1.1.211). Catalysed by enoyl-CoA hydratase / long-chain 3-hydroxyacyl-CoA dehydrogenase: Mtpalpha.
12) 3-Oxododecanoyl-CoA <=> Decanoyl-CoA + Acetyl-CoA. Decanoyl-CoA + Acetyl-CoA <=> CoA + 3-Oxododecanoyl-CoA (R04742, EC 2.3.1.16). Catalysed by acetyl-CoA acyltransferase 2: Yip2.
13) Decanoyl-CoA => trans-Dec-2-enoyl-CoA. Decanoyl-CoA + FAD <=> trans-Dec-2-enoyl-CoA + FADH2 (R04754, EC 1.3.3.6, 1.3.8.7). Catalysed by acyl-CoA oxidase: 138934365, 138938864; acyl-CoA dehydrogenase: Mcad.
14) trans-Dec-2-enoyl-CoA <=> (S)-Hydroxydecanoyl-CoA. (S)-Hydroxydecanoyl-CoA <=> trans-Dec-2-enoyl-CoA + H2O (R04744, EC 4.2.1.17). Catalysed by enoyl-CoA hydratase: Echs1; enoyl-CoA hydratase / long-chain 3-hydroxyacyl-CoA dehydrogenase: Mtpalpha.
15) (S)-Hydroxydecanoyl-CoA <=> 3-Oxodecanoyl-CoA. (S)-Hydroxydecanoyl-CoA + NAD+ <=> 3-Oxodecanoyl-CoA + NADH + H+ (R04743, EC 1.1.1.211). Catalysed by enoyl-CoA hydratase / long-chain 3-hydroxyacyl-CoA dehydrogenase: Mtpalpha.
16) 3-Oxodecanoyl-CoA <=> Octanoyl-CoA + Acetyl-CoA. Octanoyl-CoA + Acetyl-CoA <=> CoA + 3-Oxodecanoyl-CoA (R03778, EC 2.3.1.16). Catalysed by acetyl-CoA acyltransferase 2: Yip2.
17) Octanoyl-CoA => trans-Oct-2-enoyl-CoA. Octanoyl-CoA + FAD <=> trans-Oct-2-enoyl-CoA + FADH2 (R03777, EC 1.3.3.6, 1.3.8.7). Catalysed by acyl-CoA oxidase: 138934365, 138938864; acyl-CoA dehydrogenase: Mcad.
18) trans-Oct-2-enoyl-CoA <=> (S)-3-Hydroxyoctanoyl-CoA. (S)-3-Hydroxyoctanoyl-CoA <=> trans-Oct-2-enoyl-CoA + H2O (R04746, EC 4.2.1.17). Catalysed by enoyl-CoA hydratase: Echs1; enoyl-CoA hydratase / long-chain 3-hydroxyacyl-CoA dehydrogenase: Mtpalpha.
19) (S)-3-Hydroxyoctanoyl-CoA <=> 3-Oxooctanoyl-CoA. (S)-3-Hydroxyoctanoyl-CoA + NAD+ <=> 3-Oxooctanoyl-CoA + NADH + H+ (R04745, EC 1.1.1.211). Catalysed by enoyl-CoA hydratase / long-chain 3-hydroxyacyl-CoA dehydrogenase: Mtpalpha.
20) 3-Oxooctanoyl-CoA <=> Hexanoyl-CoA + Acetyl-CoA. Hexanoyl-CoA + Acetyl-CoA <=> CoA + 3-Oxooctanoyl-CoA (R04747, EC 2.3.1.16). Catalysed by acetyl-CoA acyltransferase 2: Yip2.
21) Hexanoyl-CoA => trans-Hex-2-enoyl-CoA. Hexanoyl-CoA + FAD <=> trans-Hex-2-enoyl-CoA + FADH2 (R04751, EC 1.3.3.6, 1.3.8.1, 1.3.8.5, 1.3.8.7). Catalysed by acyl-CoA oxidase: 138934365, 138938864; butyryl-CoA dehydrogenase: Arc42 (138938544); acyl-CoA dehydrogenase: Mcad; short-chain 2-methylacyl-CoA dehydrogenase: 138934093, 138939723.
22) trans-Hex-2-enoyl-CoA <=> (S)-Hydroxyhexanoyl-CoA. (S)-Hydroxyhexanoyl-CoA <=> trans-Hex-2-enoyl-CoA + H2O (R04749, EC 4.2.1.17). Catalysed by enoyl-CoA hydratase: Echs1; enoyl-CoA hydratase / long-chain 3-hydroxyacyl-CoA dehydrogenase: Mtpalpha.
23) (S)-Hydroxyhexanoyl-CoA <=> 3-Oxohexanoyl-CoA. (S)-Hydroxyhexanoyl-CoA + NAD+ <=> 3-Oxohexanoyl-CoA + NADH + H+ (R04748, EC 1.1.1.211). Catalysed by enoyl-CoA hydratase / long-chain 3-hydroxyacyl-CoA dehydrogenase: Mtpalpha.
24) 3-Oxohexanoyl-CoA <=> Butanoyl-CoA + Acetyl-CoA. Acetyl-CoA + Butanoyl-CoA <=> CoA + 3-Oxohexanoyl-CoA (R01177, EC 2.3.1.16, 2.3.1.9). Catalysed by acetyl-CoA C-acetyltransferase: Acat2 (138936800), 138941103, Acat1 (138943348); acetyl-CoA acyltransferase 2: Yip2.
25) Butanoyl-CoA <=> Crotonoyl-CoA. Butanoyl-CoA + FAD <=> FADH2 + Crotonoyl-CoA (R01175, EC 1.3.3.6, 1.3.8.1, 1.3.8.7). Catalysed by acyl-CoA oxidase: 138934365, 138938864; butyryl-CoA dehydrogenase: Arc42; acyl-CoA dehydrogenase: Mcad; short-chain 2-methylacyl-CoA dehydrogenase: 138934093, 138939723.
26) Crotonoyl-CoA <=> (S)-3-Hydroxybutanoyl-CoA. (S)-3-Hydroxybutanoyl-CoA <=> Crotonoyl-CoA + H2O (R03026, EC 4.2.1.17). Catalysed by enoyl-CoA hydratase: Echs1; enoyl-CoA hydratase / long-chain 3-hydroxyacyl-CoA dehydrogenase: Mtpalpha.
27) (S)-3-Hydroxybutanoyl-CoA <=> Acetoacetyl-CoA. Reaction R01975. No gene is listed for this step.
28) Acetoacetyl-CoA <=> Acetyl-CoA. 2 Acetyl-CoA <=> CoA + Acetoacetyl-CoA (R00238, EC 2.3.1.16, 2.3.1.9). Catalysed by acetyl-CoA C-acetyltransferase: Acat2, 138941103, Acat1; acetyl-CoA acyltransferase 2: Yip2.

Fatty acid elongation in mitochondria (module M00085, complete in this genome)
1) Acyl-CoA + Acetyl-CoA => 3-Oxoacyl-CoA. Acyl-CoA + Acetyl-CoA <=> CoA + 3-Oxoacyl-CoA (R00391, EC 2.3.1.16). Catalysed by acetyl-CoA acyltransferase 2: Yip2.
2) 3-Oxoacyl-CoA => (3S)-3-Hydroxyacyl-CoA. (3S)-3-Hydroxyacyl-CoA + NAD+ <=> 3-Oxoacyl-CoA + NADH + H+ (R01778, EC 1.1.1.211). Catalysed by enoyl-CoA hydratase / long-chain 3-hydroxyacyl-CoA dehydrogenase: Mtpalpha.
3) (3S)-3-Hydroxyacyl-CoA => trans-2,3-Dehydroacyl-CoA. (3S)-3-Hydroxyacyl-CoA <=> trans-2,3-Dehydroacyl-CoA + H2O (R02685, EC 4.2.1.17). Catalysed by enoyl-CoA hydratase: Echs1; enoyl-CoA hydratase / long-chain 3-hydroxyacyl-CoA dehydrogenase: Mtpalpha.
4) trans-2,3-Dehydroacyl-CoA => Acyl-CoA. Acyl-CoA + NADP+ <=> trans-2,3-Dehydroacyl-CoA + NADPH + H+ (R07162, EC 1.3.1.38). Catalysed by mitochondrial enoyl-[acyl-carrier protein] reductase / trans-2-enoyl-CoA reductase: 138938707.
5) From the substrate of step 1: Butanoyl-CoA + Acetyl-CoA <=> 3-Oxohexanoyl-CoA. Reaction R01177 (Acat2, 138941103, Acat1, Yip2), as in step 24 of module M00087.
6) 3-Oxohexanoyl-CoA <=> (S)-Hydroxyhexanoyl-CoA. Reaction R04748 (Mtpalpha), as in step 23 of module M00087.
7) (S)-Hydroxyhexanoyl-CoA <=> trans-Hex-2-enoyl-CoA. Reaction R04749 (Echs1, Mtpalpha), as in step 22 of module M00087.
8) trans-Hex-2-enoyl-CoA => Hexanoyl-CoA. trans-Hex-2-enoyl-CoA + NADPH + H+ <=> Hexanoyl-CoA + NADP+ (R06985, EC 1.3.1.38). Catalysed by mitochondrial enoyl-[acyl-carrier protein] reductase / trans-2-enoyl-CoA reductase: 138938707.
9) Hexanoyl-CoA + Acetyl-CoA <=> 3-Oxooctanoyl-CoA. Reaction R04747 (Yip2), as in step 20 of module M00087.
10) 3-Oxooctanoyl-CoA <=> (S)-3-Hydroxyoctanoyl-CoA. Reaction R04745 (Mtpalpha), as in step 19 of module M00087.
11) (S)-3-Hydroxyoctanoyl-CoA <=> trans-Oct-2-enoyl-CoA. Reaction R04746 (Echs1, Mtpalpha), as in step 18 of module M00087.
12) trans-Oct-2-enoyl-CoA => Octanoyl-CoA. Octanoyl-CoA + NADP+ <=> trans-Oct-2-enoyl-CoA + NADPH + H+ (R03776, EC 1.3.1.38). Catalysed by mitochondrial enoyl-[acyl-carrier protein] reductase / trans-2-enoyl-CoA reductase: 138938707.
13) Octanoyl-CoA + Acetyl-CoA <=> 3-Oxodecanoyl-CoA. Reaction R03778 (Yip2), as in step 16 of module M00087.
14) 3-Oxodecanoyl-CoA <=> (S)-Hydroxydecanoyl-CoA. Reaction R04743 (Mtpalpha), as in step 15 of module M00087.
15) (S)-Hydroxydecanoyl-CoA <=> trans-Dec-2-enoyl-CoA. Reaction R04744 (Echs1, Mtpalpha), as in step 14 of module M00087.
16) trans-Dec-2-enoyl-CoA => Decanoyl-CoA. Decanoyl-CoA + NADP+ <=> trans-Dec-2-enoyl-CoA + NADPH + H+ (R04753, EC 1.3.1.38). Catalysed by mitochondrial enoyl-[acyl-carrier protein] reductase / trans-2-enoyl-CoA reductase: 138938707.
17) Decanoyl-CoA + Acetyl-CoA <=> 3-Oxododecanoyl-CoA. Reaction R04742 (Yip2), as in step 12 of module M00087.
18) 3-Oxododecanoyl-CoA <=> (S)-3-Hydroxydodecanoyl-CoA. Reaction R04741 (Mtpalpha), as in step 11 of module M00087.
19) (S)-3-Hydroxydodecanoyl-CoA <=> 2-trans-Dodecenoyl-CoA. Reaction R04170 (Echs1, Mtpalpha), as in step 10 of module M00087.
20) 2-trans-Dodecenoyl-CoA => Lauroyl-CoA. Lauroyl-CoA + NADP+ <=> 2-trans-Dodecenoyl-CoA + NADPH + H+ (R03856, EC 1.3.1.38). Catalysed by mitochondrial enoyl-[acyl-carrier protein] reductase / trans-2-enoyl-CoA reductase: 138938707.
21) Lauroyl-CoA + Acetyl-CoA <=> 3-Oxotetradecanoyl-CoA. Reaction R03858 (Yip2), as in step 8 of module M00087.
22) 3-Oxotetradecanoyl-CoA <=> (S)-3-Hydroxytetradecanoyl-CoA. Reaction R04739 (Mtpalpha), as in step 7 of module M00087.
23) (S)-3-Hydroxytetradecanoyl-CoA <=> trans-Tetradec-2-enoyl-CoA. Reaction R04740 (Echs1, Mtpalpha), as in step 6 of module M00087.
24) trans-Tetradec-2-enoyl-CoA => Tetradecanoyl-CoA. Tetradecanoyl-CoA + NADP+ <=> trans-Tetradec-2-enoyl-CoA + NADPH + H+ (R03989, EC 1.3.1.38). Catalysed by mitochondrial enoyl-[acyl-carrier protein] reductase / trans-2-enoyl-CoA reductase: 138938707.
25) Tetradecanoyl-CoA + Acetyl-CoA <=> 3-Oxopalmitoyl-CoA. Reaction R03991 (Yip2), as in step 4 of module M00087.
26) 3-Oxopalmitoyl-CoA <=> (S)-3-Hydroxyhexadecanoyl-CoA. Reaction R04737 (Mtpalpha), as in step 3 of module M00087.
27) (S)-3-Hydroxyhexadecanoyl-CoA <=> trans-Hexadec-2-enoyl-CoA. Reaction R04738 (Echs1, Mtpalpha), as in step 2 of module M00087.
28) trans-Hexadec-2-enoyl-CoA => Palmitoyl-CoA. Palmitoyl-CoA + NADP+ <=> trans-Hexadec-2-enoyl-CoA + NADPH + H+ (R01278, EC 1.3.1.38). Catalysed by mitochondrial enoyl-[acyl-carrier protein] reductase / trans-2-enoyl-CoA reductase: 138938707.

beta-Oxidation, peroxisome, VLCFA (module M00861, complete in this genome)
1) (6Z,9Z,12Z,15Z,18Z,21Z)-Tetracosahexaenoyl-CoA => (2E,6Z,9Z,12Z,15Z,18Z,21Z)-Tetracosaheptaenoyl-CoA. (6Z,9Z,12Z,15Z,18Z,21Z)-Tetracosahexaenoyl-CoA + Oxygen <=> (2E,6Z,9Z,12Z,15Z,18Z,21Z)-Tetracosaheptaenoyl-CoA + Hydrogen peroxide (R07934, EC 1.3.3.6). Catalysed by acyl-CoA oxidase: 138934365, 138938864.
2) (2E,6Z,9Z,12Z,15Z,18Z,21Z)-Tetracosaheptaenoyl-CoA => (3R,6Z,9Z,12Z,15Z,18Z,21Z)-3-Hydroxytetracosahexaenoyl-CoA. (3R,6Z,9Z,12Z,15Z,18Z,21Z)-3-Hydroxytetracosahexaenoyl-CoA <=> (2E,6Z,9Z,12Z,15Z,18Z,21Z)-Tetracosaheptaenoyl-CoA + H2O (R07935, EC 4.2.1.119). Catalysed by (3R)-3-hydroxyacyl-CoA dehydrogenase / 3a,7a,12a-trihydroxy-5b-cholest-24-enoyl-CoA hydratase / enoyl-CoA hydratase 2: Mfe2 (138936498).
3) (3R,6Z,9Z,12Z,15Z,18Z,21Z)-3-Hydroxytetracosahexaenoyl-CoA => (6Z,9Z,12Z,15Z,18Z,21Z)-3-Oxotetracosahexaenoyl-CoA. (3R,6Z,9Z,12Z,15Z,18Z,21Z)-3-Hydroxytetracosahexaenoyl-CoA + NAD+ <=> (6Z,9Z,12Z,15Z,18Z,21Z)-3-Oxotetracosahexaenoyl-CoA + NADH + H+ (R07936, EC 1.1.1.-). Catalysed by (3R)-3-hydroxyacyl-CoA dehydrogenase / 3a,7a,12a-trihydroxy-5b-cholest-24-enoyl-CoA hydratase / enoyl-CoA hydratase 2: Mfe2.
4) (6Z,9Z,12Z,15Z,18Z,21Z)-3-Oxotetracosahexaenoyl-CoA => (4Z,7Z,10Z,13Z,16Z,19Z)-Docosahexaenoyl-CoA. (4Z,7Z,10Z,13Z,16Z,19Z)-Docosahexaenoyl-CoA + Acetyl-CoA <=> CoA + (6Z,9Z,12Z,15Z,18Z,21Z)-3-Oxotetracosahexaenoyl-CoA (R07937, EC 2.3.1.176). Catalysed by sterol carrier protein 2: Scpx (138932444).
5) New starting compound: (6Z,9Z,12Z,15Z,18Z)-Tetracosapentaenoyl-CoA => (2E,6Z,9Z,12Z,15Z,18Z)-Tetracosahexaenoyl-CoA. (6Z,9Z,12Z,15Z,18Z)-Tetracosapentaenoyl-CoA + Oxygen <=> (2E,6Z,9Z,12Z,15Z,18Z)-Tetracosahexaenoyl-CoA + Hydrogen peroxide (R07950, EC 1.3.3.6). Catalysed by acyl-CoA oxidase: 138934365, 138938864.
6) (2E,6Z,9Z,12Z,15Z,18Z)-Tetracosahexaenoyl-CoA => (3R,6Z,9Z,12Z,15Z,18Z)-3-Hydroxytetracosapentaenoyl-CoA. (3R,6Z,9Z,12Z,15Z,18Z)-3-Hydroxytetracosapentaenoyl-CoA <=> (2E,6Z,9Z,12Z,15Z,18Z)-Tetracosahexaenoyl-CoA + H2O (R07951, EC 4.2.1.119). Catalysed by (3R)-3-hydroxyacyl-CoA dehydrogenase / 3a,7a,12a-trihydroxy-5b-cholest-24-enoyl-CoA hydratase / enoyl-CoA hydratase 2: Mfe2.
7) (3R,6Z,9Z,12Z,15Z,18Z)-3-Hydroxytetracosapentaenoyl-CoA => (6Z,9Z,12Z,15Z,18Z)-3-Oxotetracosapentaenoyl-CoA. (3R,6Z,9Z,12Z,15Z,18Z)-3-Hydroxytetracosapentaenoyl-CoA + NAD+ <=> (6Z,9Z,12Z,15Z,18Z)-3-Oxotetracosapentaenoyl-CoA + NADH + H+ (R07952, EC 1.1.1.-). Catalysed by (3R)-3-hydroxyacyl-CoA dehydrogenase / 3a,7a,12a-trihydroxy-5b-cholest-24-enoyl-CoA hydratase / enoyl-CoA hydratase 2: Mfe2.
8) (6Z,9Z,12Z,15Z,18Z)-3-Oxotetracosapentaenoyl-CoA => (4Z,7Z,10Z,13Z,16Z)-Docosapentaenoyl-CoA. (4Z,7Z,10Z,13Z,16Z)-Docosapentaenoyl-CoA + Acetyl-CoA <=> CoA + (6Z,9Z,12Z,15Z,18Z)-3-Oxotetracosapentaenoyl-CoA (R07953, EC 2.3.1.176). Catalysed by sterol carrier protein 2: Scpx.

Fatty acid biosynthesis, initiation (module M00082, complete in this genome)
1) Acetyl-CoA => Malonyl-CoA. ATP + Acetyl-CoA + HCO3- <=> ADP + Orthophosphate + Malonyl-CoA (R00742, EC 6.4.1.2). Catalysed by acetyl-CoA carboxylase / biotin carboxylase 1: Acc (138934191).
2) Malonyl-CoA => Malonyl-[acyl-carrier protein]. Malonyl-CoA + Acyl-carrier protein <=> CoA + Malonyl-[acyl-carrier protein] (R01626, EC 2.3.1.39, 2.3.1.85). Catalysed by [acyl-carrier-protein] S-malonyltransferase: Beg (138938132); fatty acid synthase, animal type: 138931657, 138932177, 138933990, 138934866, 138934871, 138934910, Fasn1, 138938216, 138938400, 138938441, 138941678, 138941733, 138941855, 138943031, 138943032, 138943129, 138943203, 138943232, 138943233, 138943234, 138943793, 138943809, 138943871, 138943911, 138944956.
3) From the substrate of step 1: Acetyl-CoA => Acetyl-[acyl-carrier protein]. Acetyl-CoA + Acyl-carrier protein <=> CoA + Acetyl-[acyl-carrier protein] (R01624, EC 2.3.1.85). Catalysed by fatty acid synthase, animal type: 138931657, 138932177, 138933990, 138934866, 138934871, 138934910, Fasn1, 138938216, 138938400, 138938441, 138941678, 138941733, 138941855, 138943031, 138943032, 138943129, 138943203, 138943232, 138943233, 138943234, 138943793, 138943809, 138943871, 138943911, 138944956.
4) Acetyl-[acyl-carrier protein] + Malonyl-[acyl-carrier protein] => Acetoacetyl-[acp]. Reaction R04355 (138931657, 138932177, 138933990, 138934866, 138934871, 138934910, Fasn1, 138938216, 138938400, 138938441, 138941678, 138941733, 138941855, 138943031, 138943032, 138943129, 138943203, 138943232, 138943233, 138943234, 138943793, 138943809, 138943871, 138943911, 138944956, 138937581), as in step 1 of module M00083.

Further reactions
- Hexadecanoic acid => Palmitoyl-CoA. ATP + Hexadecanoic acid + CoA <=> AMP + Palmitoyl-CoA + Diphosphate (R01280, EC 6.2.1.3). Catalysed by long-chain-fatty-acid---CoA ligase: Acsl (138935397), 138939575; long-chain-fatty-acid---CoA ligase: Bgm (138939656).
- Hexadecanoyl-[acp] => Hexadecanoic acid. Hexadecanoyl-[acp] + H2O <=> Acyl-carrier protein + Hexadecanoic acid (R01706, EC 2.3.1.85). Catalysed by fatty acid synthase, animal type: 138931657, 138932177, 138933990, 138934866, 138934871, 138934910, Fasn1, 138938216, 138938400, 138938441, 138941678, 138941733, 138941855, 138943031, 138943032, 138943129, 138943203, 138943232, 138943233, 138943234, 138943793, 138943809, 138943871, 138943911, 138944956.
- Hexadecanoyl-[acp] => 3-Oxostearoyl-[acp]. Hexadecanoyl-[acp] + Malonyl-[acyl-carrier protein] <=> 3-Oxostearoyl-[acp] + Acyl-carrier protein + CO2 (R07762, EC 2.3.1.179, 2.3.1.199). Catalysed by 3-oxoacyl-[acyl-carrier-protein] synthase II: 138937581; elongation of very long chain fatty acids protein 6: 138936752.
- Palmitoyl-CoA => Hexadecanoic acid. Palmitoyl-CoA + H2O <=> CoA + Hexadecanoic acid (R01274, EC 3.1.2.22). Catalysed by palmitoyl-protein thioesterase: Ppt2 (138932402), Ppt1 (138936112).
- Palmitoyl-CoA => 3-Oxostearoyl-CoA. Malonyl-CoA + Palmitoyl-CoA <=> 3-Oxostearoyl-CoA + CoA + CO2 (R07758, EC 2.3.1.199). Catalysed by elongation of very long chain fatty acids protein 6: 138936752.
- 3-Oxostearoyl-CoA => 3-Hydroxyoctadecanoyl-CoA. 3-Oxostearoyl-CoA + NADPH + H+ <=> 3-Hydroxyoctadecanoyl-CoA + NADP+ (R07759, EC 1.1.1.330). Catalysed by 17beta-estradiol 17-dehydrogenase / very-long-chain 3-oxoacyl-CoA reductase: 138935202.
- 3-Hydroxyoctadecanoyl-CoA => (2E)-Octadecenoyl-CoA. 3-Hydroxyoctadecanoyl-CoA <=> (2E)-Octadecenoyl-CoA + H2O (R07760, EC 4.2.1.134). Catalysed by very-long-chain (3R)-3-hydroxyacyl-CoA dehydratase: 138942220, Hacd1 (138942364).
- (2E)-Octadecenoyl-CoA => Stearoyl-CoA. (2E)-Octadecenoyl-CoA + NADPH + H+ <=> Stearoyl-CoA + NADP+ (R07761, EC 1.3.1.93). Catalysed by very-long-chain enoyl-CoA reductase: 138938789.
- Links Stearoyl-CoA and Oleoyl-CoA. Stearoyl-CoA + 2 Ferrocytochrome b5 + Oxygen + 2 H+ <=> Oleoyl-CoA + 2 Ferricytochrome b5 + 2 H2O (R02222, EC 1.14.19.1). Catalysed by stearoyl-CoA desaturase (Delta-9 desaturase): 138933085, 138934547, 138936852, 138936901, 138937047, 138937100, 138937102, 138937103, 138937104, 138941347, 138943791, 138943945, 138944020, 138944199, 138944222.
- L-Palmitoylcarnitine => Palmitoyl-CoA. Palmitoyl-CoA + L-Carnitine <=> CoA + L-Palmitoylcarnitine (R01923, EC 2.3.1.21). Catalysed by carnitine O-palmitoyltransferase 1, liver isoform: Whd (138943392); carnitine O-palmitoyltransferase 2: Cpt2 (138937025).

Other genes on the map
- 138938265: very long chain fatty acid elongase 4 [K10249; EC 2.3.1.199]
- 138934011: very long chain fatty acid elongase 7 [K10250; EC 2.3.1.199]
- 138934242: very long chain fatty acid elongase AAEL008004 [K10250; EC 2.3.1.199]
- 138934243: very long chain fatty acid elongase AAEL008004 [K10250; EC 2.3.1.199]
- Sit (138934244): (RefSeq) very long chain fatty acid elongase 7 [K10250; EC 2.3.1.199]
- 138934363: very long chain fatty acid elongase AAEL008004 isoform X1 [K10250; EC 2.3.1.199]
- 138937621: very long chain fatty acid elongase 4-like [K10250; EC 2.3.1.199]
- 138937622: very long chain fatty acid elongase 4-like [K10250; EC 2.3.1.199]
- 138937624: very long chain fatty acid elongase 7-like [K10250; EC 2.3.1.199]
- 138937825: very long chain fatty acid elongase 7-like [K10250; EC 2.3.1.199]
- 138944620: very long chain fatty acid elongase 7-like [K10250; EC 2.3.1.199]
- 138935547: (3R)-3-hydroxyacyl-CoA dehydrogenase [K13370; EC 1.1.1.62, 1.1.1.239]

Modules complete in this genome
- beta-Oxidation, acyl-CoA synthesis (M00086)
- Fatty acid elongation in endoplasmic reticulum (M00415)
- Fatty acid biosynthesis, initiation (M00082)
- Fatty acid biosynthesis, elongation (M00083)
- Fatty acid elongation in mitochondria (M00085)
- beta-Oxidation (M00087)
- beta-Oxidation, peroxisome, VLCFA (M00861)
